model_merged_ori (HerbertYao/algal-pcFBA): Nicotinate and nicotinamide metabolism
Organism: Chlamydomonas reinhardtii
19 reactions and 24 genes.

reaction | equation | compartment | EC | gene rule | PMID
ANNAn: ATP:nicotinamide-nucleotide adenylyltransferase, nucleus | ATP [nucleus] + H+ [nucleus] + Nicotinate D-ribonucleotide [nucleus] + 4.2735 enzyme_ANNAn <=> Deamino-NAD+ [nucleus] + Diphosphate [nucleus] + 4.2735 enzyme_ANNAn_rev | several | - | Cre14.g626950 | -
ANNATn: ATP:nicotinamide-nucleotide adenylyltransferase, nucleus | ATP [nucleus] + 2 H+ [nucleus] + Nicotinamide mononucleotide [nucleus] + 4.2735 enzyme_ANNATn <=> NAD+ [nucleus] + Diphosphate [nucleus] + 4.2735 enzyme_ANNATn_rev | several | 2.7.7.1, 2.7.7.18 | Cre14.g626950 | -
NNOR: NADPH:NAD+ oxidoreductase | NAD+ [mitochondria] + NADPH [mitochondria] + 4.2735 enzyme_NNOR <=> NADH [mitochondria] + NADP+ [mitochondria] + 4.2735 enzyme_NNOR_rev | several | 1.6.1.1, 1.6.1.2, 1.6.1.3 | Cre01.g054500 | -
AN2PT: ATP:NAD+ 2'-phosphotransferase | ATP [cytosol] + NAD+ [cytosol] + 4.2735 enzyme_AN2PT => ADP [cytosol] + H+ [cytosol] + NADP+ [cytosol] + 4.2735 enzyme_AN2PT_rev | several | - | Cre12.g560600 or Cre07.g322950 or Cre10.g431650 | -
N2PH: NADP+ 2'-phosphohydrolase | NAD+ + Phosphate => H2O + NADP+ | cytosol | - | - | -
NPH: NAD+ phosphohydrolase | H2O [cytosol] + NAD+ [cytosol] + 4.2735 enzyme_NPH => AMP [cytosol] + 3 H+ [cytosol] + Nicotinamide mononucleotide [cytosol] + 4.2735 enzyme_NPH_rev | several | 3.6.1.22, 3.6.1.9 | Cre03.g184400 | -
ANNAT: ATP:nicotinamide-nucleotide adenylyltransferase | ATP [cytosol] + 2 H+ [cytosol] + Nicotinamide mononucleotide [cytosol] + 4.2735 enzyme_ANNAT <=> NAD+ [cytosol] + Diphosphate [cytosol] + 4.2735 enzyme_ANNAT_rev | several | 2.7.7.1, 2.7.7.18 | Cre14.g626950 | -
NAPT: nicotinamide phosphoribosyltransferase | Nicotinamide mononucleotide [cytosol] + Diphosphate [cytosol] + 4.2735 enzyme_NAPT <=> Nicotinamide [cytosol] + 5-Phospho-alpha-D-ribose 1-diphosphate [cytosol] + 4.2735 enzyme_NAPT_rev | several | 2.4.2.12 | Cre03.g188800 | -
NAAH: nicotinamide amidohydrolase | H2O [cytosol] + Nicotinamide [cytosol] + 4.2735 enzyme_NAAH => Nicotinate [cytosol] + Ammonium [cytosol] + 4.2735 enzyme_NAAH_rev | several | - | Cre10.g448500 or Cre02.g081350 | -
NARP: nicotinamide ribonucleotide phosphohydrolase | H2O [cytosol] + Nicotinamide mononucleotide [cytosol] + 4.2735 enzyme_NARP => Phosphate [cytosol] + N-Ribosylnicotinamide [cytosol] + 4.2735 enzyme_NARP_rev | several | - | Cre03.g180450 or Cre03.g180550 or Cre03.g180600 | -
ASPO2m: L-aspartate:oxygen oxidoreductase | L-Aspartate [mitochondria] + O2 [mitochondria] + 4.2735 enzyme_ASPO2m => H+ [mitochondria] + Hydrogen peroxide [mitochondria] + Iminoaspartate [mitochondria] + 4.2735 enzyme_ASPO2m_rev | several | - | Cre12.g528450 | -
QULNS: quinolinate synthase | Dihydroxyacetone phosphate [mitochondria] + Iminoaspartate [mitochondria] + 4.2735 enzyme_QULNS => 2 H2O [mitochondria] + Phosphate [mitochondria] + Quinolinate [mitochondria] + 4.2735 enzyme_QULNS_rev | several | 2.5.1.72 | Cre06.g251450 | -
NNDPR: nicotinate-nucleotide diphosphorylase (carboxylating) | 2 H+ [mitochondria] + 5-Phospho-alpha-D-ribose 1-diphosphate [mitochondria] + Quinolinate [mitochondria] + 4.2735 enzyme_NNDPR => CO2 [mitochondria] + Nicotinate D-ribonucleotide [mitochondria] + Diphosphate [mitochondria] + 4.2735 enzyme_NNDPR_rev | several | 2.4.2.19 | Cre02.g141200 | -
ANNA: ATP:nicotinamide-nucleotide adenylyltransferase | ATP [cytosol] + H+ [cytosol] + Nicotinate D-ribonucleotide [cytosol] + 4.2735 enzyme_ANNA <=> Deamino-NAD+ [cytosol] + Diphosphate [cytosol] + 4.2735 enzyme_ANNA_rev | several | - | Cre14.g626950 | -
DNGAL: deamido-NAD+:L-glutamine amido-ligase (AMP-forming) | ATP [cytosol] + Deamino-NAD+ [cytosol] + L-Glutamine [cytosol] + H2O [cytosol] + 4.2735 enzyme_DNGAL => AMP [cytosol] + L-Glutamate [cytosol] + H+ [cytosol] + NAD+ [cytosol] + Diphosphate [cytosol] + 4.2735 enzyme_DNGAL_rev | several | - | Cre10.g435250 | -
DNNH: deamino-NAD+ nucleotidohydrolase | Deamino-NAD+ [cytosol] + H2O [cytosol] + 4.2735 enzyme_DNNH => AMP [cytosol] + 2 H+ [cytosol] + Nicotinate D-ribonucleotide [cytosol] + 4.2735 enzyme_DNNH_rev | several | - | Cre16.g658075 or Cre03.g189450 or Cre03.g189500 or Cre08.g367800 or Cre06.g285200 or Cre08.g373550 or Cre02.g106500 or Cre03.g184400 or Cre09.g396900 | -
NRPH: nicotinate D-ribonucleotide phosphohydrolase | H2O [cytosol] + Nicotinate D-ribonucleotide [cytosol] + 4.2735 enzyme_NRPH <=> Nicotinate D-ribonucleoside [cytosol] + Phosphate [cytosol] + 4.2735 enzyme_NRPH_rev | several | - | Cre03.g180450 or Cre03.g180550 or Cre03.g180600 | -
NRS: nicotinate D-ribonucleotide synthase (ATP) | ATP + Nicotinate D-ribonucleoside => ADP + H+ + Nicotinate D-ribonucleotide | cytosol | - | - | -
NADS1: deamido-NAD+:ammonia ligase (AMP-forming) | ATP [cytosol] + Deamino-NAD+ [cytosol] + Ammonium [cytosol] + 4.2735 enzyme_NADS1 => AMP [cytosol] + H+ [cytosol] + NAD+ [cytosol] + Diphosphate [cytosol] + 4.2735 enzyme_NADS1_rev | several | 6.3.1.5, 6.3.5.1 | Cre10.g435250 | -